One subsystem of Lu2021_Ylipolytica_MODEL2109130007 (rpazuki/Organisms-Of-Interest), a genome-scale metabolic model of an organism or community that the file does not name: 23 reactions and 20 genes.

1. 4-aminobutyrate transaminase, EC 2.6.1.19
   2-oxoglutarate + gamma-aminobutyrate → L-glutamate + succinic semialdehyde  (cytoplasm)
   Genes: YGR019W [Yarrowia_lipolytica@Seq_5260]
   Evidence: PMID 10590462

2. acetyl-CoA synthetase, EC 6.2.1.1
   acetate + ATP + CoA → acetyl-CoA + AMP + diphosphate  (cytoplasm)
   Genes: YAL054C [Yarrowia_lipolytica@Seq_4910]
   Evidence: PMID 8910545

3. acetyl-CoA C-acetyltransferase, EC 2.3.1.9
   2 acetyl-CoA ⇌ acetoacetyl-CoA + CoA  (cytoplasm)
   Genes: YPL028W [Yarrowia_lipolytica@Seq_1642]

4. acetyl-CoA carboxylase, reaction, EC 6.3.4.14
   acetyl-CoA + ATP + bicarbonate → ADP + H+ + malonyl-CoA + phosphate  (cytoplasm)
   Genes: YDL141W [Yarrowia_lipolytica@Seq_2119] and YNR016C [Yarrowia_lipolytica@Seq_536]

5. acetyl-CoA synthetase, EC 6.2.1.1
   acetate + ATP + CoA → acetyl-CoA + AMP + diphosphate  (mitochondrion)
   Genes: YAL054C [Yarrowia_lipolytica@Seq_4910]

6. acetyl-CoA C-acetyltransferase, EC 2.3.1.9
   2 acetyl-CoA ⇌ acetoacetyl-CoA + CoA  (mitochondrion)
   Genes: YPL028W [Yarrowia_lipolytica@Seq_1642]

7. acetyl-Coa carboxylase, EC 6.3.4.14, 6.4.1.2
   acetyl-CoA + ATP + bicarbonate → ADP + H+ + malonyl-CoA + phosphate  (mitochondrion)
   Genes: YNR016C [Yarrowia_lipolytica@Seq_536]
   Evidence: PMID 14761959

8. acetyl-CoA synthetase nuclear, EC 6.2.1.1
   acetate + ATP + CoA → acetyl-CoA + AMP + diphosphate  (nucleus)
   Genes: YAL054C [Yarrowia_lipolytica@Seq_4910]
   Evidence: PMID 16857587

9. aconitase, EC 4.2.1.79
   2-methylcitrate ⇌ (2S,3R)-3-hydroxybutane-1,2,3-tricarboxylic acid  (mitochondrion)
   Genes: YPR002W [Yarrowia_lipolytica@Seq_828]
   Evidence: PMID 16332871

10. glycine cleavage system, EC 1.4.4.2, 1.8.1.4, 2.1.2.10
   L-glycine + NAD + THF → 5,10-methylenetetrahydrofolate + ammonium + CO2 + NADH  (mitochondrion)
   Genes: YAL044C [Yarrowia_lipolytica@Seq_2542] and YDR019C [Yarrowia_lipolytica@Seq_283] and YFL018C [Yarrowia_lipolytica@Seq_1613] and YMR189W [Yarrowia_lipolytica@Seq_4455]

11. itaconate-CoA ligase (ADP-forming), EC 6.2.1.5
   ATP + CoA + itaconate ⇌ ADP + itaconyl-CoA + phosphate  (mitochondrion)
   Genes: YGR244C [Yarrowia_lipolytica@Seq_4409] and YOR142W [Yarrowia_lipolytica@Seq_4762]
   Evidence: PMID 9874242

12. L-lactaldehyde:NADP+ 1-oxidoreductase, EC 1.1.1.-, 1.1.1.21, 1.1.1.265, 1.1.1.283
   H+ + methylglyoxal + NADPH → (S)-lactaldehyde + NADP(+)  (cytoplasm)
   Genes: YGL039W [Yarrowia_lipolytica@Seq_1535] or YHR104W [Yarrowia_lipolytica@Seq_2693] or YGL039W [Yarrowia_lipolytica@Seq_3312] or YGL039W [Yarrowia_lipolytica@Seq_4026] or YHR104W [Yarrowia_lipolytica@Seq_5244] or YGL039W [Yarrowia_lipolytica@Seq_5485] or YGL039W [Yarrowia_lipolytica@Seq_693] or YGL039W [Yarrowia_lipolytica@Seq_922]
   Evidence: PMID 12722185

13. pyruvate dehydrogenase, EC 1.2.4.1, 1.8.1.4, 2.3.1.12
   CoA + NAD + pyruvate → acetyl-CoA + CO2 + NADH  (mitochondrion)
   Genes: YBR221C [Yarrowia_lipolytica@Seq_1881] and YER178W [Yarrowia_lipolytica@Seq_529] and YFL018C [Yarrowia_lipolytica@Seq_1613] and YGR193C [Yarrowia_lipolytica@Seq_5375] and YNL071W [Yarrowia_lipolytica@Seq_4419]
   Evidence: PMID 8433986

14. tetrahydrofolate aminomethyltransferase, EC 1.4.4.2, 1.8.1.4, 2.1.2.10
   5,10-methenyl-THF + H2O → 5-formyltetrahydrofolic acid + H+  (mitochondrion)
   Genes: YAL044C [Yarrowia_lipolytica@Seq_2542] and YDR019C [Yarrowia_lipolytica@Seq_283] and YFL018C [Yarrowia_lipolytica@Seq_1613] and YMR189W [Yarrowia_lipolytica@Seq_4455]

15. glycine-cleavage complex (lipoamide), EC 1.4.4.2, 1.8.1.4, 2.1.2.10
   H+ + L-glycine + lipoamide → CO2 + S(8)-aminomethyldihydrolipoamide  (mitochondrion)
   Genes: YAL044C [Yarrowia_lipolytica@Seq_2542] and YDR019C [Yarrowia_lipolytica@Seq_283] and YFL018C [Yarrowia_lipolytica@Seq_1613] and YMR189W [Yarrowia_lipolytica@Seq_4455]

16. glycine-cleavage system (lipoamide), EC 1.4.4.2, 1.8.1.4, 2.1.2.10
   S(8)-aminomethyldihydrolipoamide + THF → 5,10-methylenetetrahydrofolate + ammonium + dihydrolipoamide  (mitochondrion)
   Genes: YAL044C [Yarrowia_lipolytica@Seq_2542] and YDR019C [Yarrowia_lipolytica@Seq_283] and YFL018C [Yarrowia_lipolytica@Seq_1613] and YMR189W [Yarrowia_lipolytica@Seq_4455]

17. glycine-cleavage complex (lipoamide), EC 1.2.4.2, 1.4.4.2, 1.8.1.4, 2.1.2.10, 2.3.1.61
   dihydrolipoamide + NAD → H+ + lipoamide + NADH  (mitochondrion)
   Genes: (YAL044C [Yarrowia_lipolytica@Seq_2542] and YDR019C [Yarrowia_lipolytica@Seq_283] and YFL018C [Yarrowia_lipolytica@Seq_1613] and YMR189W [Yarrowia_lipolytica@Seq_4455]) or (YDR148C [Yarrowia_lipolytica@Seq_5199] and YFL018C [Yarrowia_lipolytica@Seq_1613] and YIL125W [Yarrowia_lipolytica@Seq_4554])

18. oxoglutarate dehydrogenase (lipoamide), EC 1.2.4.2, 1.8.1.4, 2.3.1.61
   2-oxoglutarate + H+ + lipoamide → CO2 + S(8)-succinyldihydrolipoamide  (mitochondrion)
   Genes: YDR148C [Yarrowia_lipolytica@Seq_5199] and YFL018C [Yarrowia_lipolytica@Seq_1613] and YIL125W [Yarrowia_lipolytica@Seq_4554]
   Evidence: PMID 10224250

19. oxoglutarate dehydrogenase (dihydrolipoamide S-succinyltransferase), EC 1.2.4.2, 1.8.1.4, 2.3.1.61
   CoA + S(8)-succinyldihydrolipoamide → dihydrolipoamide + succinyl-CoA  (mitochondrion)
   Genes: YDR148C [Yarrowia_lipolytica@Seq_5199] and YFL018C [Yarrowia_lipolytica@Seq_1613] and YIL125W [Yarrowia_lipolytica@Seq_4554]
   Evidence: PMID 2178788

20. succinate-CoA ligase (ADP-forming), EC 6.2.1.5
   ADP + phosphate + succinyl-CoA → ATP + CoA + succinate  (mitochondrion)
   Genes: YGR244C [Yarrowia_lipolytica@Seq_4409] and YOR142W [Yarrowia_lipolytica@Seq_4762]
   Evidence: PMID 9874242

21. glycine-cleavage complex (lipoylprotein), EC 1.4.4.2, 1.8.1.4, 2.1.2.10
   H+ + L-glycine + lipoylprotein → CO2 + S(8)-aminomethyldihydrolipoylprotein  (mitochondrion)
   Genes: YAL044C [Yarrowia_lipolytica@Seq_2542] and YDR019C [Yarrowia_lipolytica@Seq_283] and YFL018C [Yarrowia_lipolytica@Seq_1613] and YMR189W [Yarrowia_lipolytica@Seq_4455]

22. glycine-cleavage complex (lipoylprotein), EC 1.4.4.2, 1.8.1.4, 2.1.2.10
   S(8)-aminomethyldihydrolipoylprotein + THF → 5,10-methylenetetrahydrofolate + ammonium + dihydrolipoylprotein  (mitochondrion)
   Genes: YAL044C [Yarrowia_lipolytica@Seq_2542] and YDR019C [Yarrowia_lipolytica@Seq_283] and YFL018C [Yarrowia_lipolytica@Seq_1613] and YMR189W [Yarrowia_lipolytica@Seq_4455]

23. glycine-cleavage complex (lipoylprotein), EC 1.4.4.2, 1.8.1.4, 2.1.2.10
   dihydrolipoylprotein + NAD → H+ + lipoylprotein + NADH  (mitochondrion)
   Genes: YAL044C [Yarrowia_lipolytica@Seq_2542] and YDR019C [Yarrowia_lipolytica@Seq_283] and YFL018C [Yarrowia_lipolytica@Seq_1613] and YMR189W [Yarrowia_lipolytica@Seq_4455]

Subsystem: Propanoate metabolism